Path2Models BMID000000140876: Porphyrin and chlorophyll metabolism
Organism: Amycolatopsis mediterranei S699
47 reactions and 38 genes.
The model assigns no subsystems; reactions are grouped by the KEGG pathway of their KEGG reaction, so a group may be only a fragment of its pathway. Arrows are two-way because the pipeline did not curate directions.

1. protoheme IX farnesyltransferase (MNXR55622_i), EC 2.5.1.-
   H2O + heme b + Farnesyl diphosphate ⇌ diphosphate(3-) + ferroheme o  (intracellular)
   Genes: RAM_RS14160

2. R07412 (MNXR2936_i)
   ferroheme o ⇌ heme a  (intracellular)
   Genes: RAM_RS14225

3. L-glutamate:tRNA(Glu) ligase (AMP-forming) (MNXR48752_i), EC 6.1.1.17, 6.1.1.24
   ATP + L-glutamate + tRNA(Glu) ⇌ diphosphate(3-) + AMP + L-glutamyl-tRNA(Glu)  (intracellular)
   Genes: RAM_RS20785

4. L-glutamate-semialdehyde: NADP+ oxidoreductase(L-glutamyl-tRNA(Glu)-forming) (MNXR48203_i), EC 1.2.1.70
   H(+) + NADPH + L-glutamyl-tRNA(Glu) ⇌ (S)-4-amino-5-oxopentanoic acid zwitterion + NADP(+) + tRNA(Glu)  (intracellular)
   Genes: RAM_RS02450

5. (S)-4-Amino-5-oxopentanoate 4,5-aminomutase (MNXR2422_i), EC 5.4.3.8
   5-aminolevulinate ⇌ (S)-4-amino-5-oxopentanoic acid zwitterion  (intracellular)
   Genes: hemL or RAM_RS02850

6. R05812 (MNXR55165_i), EC 1.3.1.54
   H(+) + cobalt-precorrin-6A + NADPH ⇌ NADP(+) + cobalt-dihydro-precorrin 6  (intracellular)
   Genes: RAM_RS35485

7. precorrin-6Y:NADP+ oxidoreductase (MNXR32809_i), EC 1.3.1.54
   H(+) + H(+) + precorrin-6A + NADPH ⇌ NADP(+) + precorrin-6B  (intracellular)
   Genes: RAM_RS35485

8. S-Adenosyl-L-methionine:1-precorrin-6Y C5,15-methyltransferase (C-12-decarboxylating) (MNXR32100_i), EC 2.1.1.132
   2 H(+) + CO(2) + precorrin-8X(7-) + 2 S-adenosyl-L-homocysteine ⇌ 2 S-adenosyl-L-methionine + precorrin-6B  (intracellular)
   Genes: RAM_RS35470

9. coproporphyrinogen-III:S-adenosyl-L-methionine oxidoreductase(decarboxylating) (MNXR1273_i), EC 1.3.99.22
   2 CO(2) + 2 5'-deoxyadenosine + protoporphyrinogen(2-) + 2 L-methionine zwitterion ⇌ 2 S-adenosyl-L-methionine + coproporphyrinogen III(4-)  (intracellular)
   Genes: RAM_RS25620 or hemW or RAM_RS14050

10. S-adenosyl-L-methionine:uroporphyrin-III C-methyltransferase (MNXR32574_i), EC 2.1.1.107
   H(+) + 2 S-adenosyl-L-homocysteine + dihydrosirohydrochlorin ⇌ 2 S-adenosyl-L-methionine + uroporphyrinogen III(8-)  (intracellular)
   Genes: RAM_RS02460 or cobA

11. S-adenosyl-L-methionine:cobalt-factor-II C20-methyltransferase (MNXR59918_i), EC 2.1.1.151
   H(+) + S-adenosyl-L-homocysteine + cobalt-factor III ⇌ S-adenosyl-L-methionine + cobalt-sirohydrochlorin  (intracellular)
   Genes: RAM_RS35500

12. R05809 (MNXR30917_i), EC 2.1.1.131
   S-adenosyl-L-homocysteine + cobalt-precorrin 4 ⇌ S-adenosyl-L-methionine + cobalt-precorrin 3  (intracellular)
   Genes: RAM_RS35500

13. cobalt-precorrin-4 methyltransferase (MNXR30918_i), EC 2.1.1.133
   H(+) + S-adenosyl-L-homocysteine + cobalt-precorrin 5 ⇌ S-adenosyl-L-methionine + cobalt-precorrin 4  (intracellular)
   Genes: cobM

14. S-adenosyl-L-methionine:precorrin-4 C20-methyltransferase (MNXR32098_i), EC 2.1.1.130
   H(+) + precorrin-3A(7-) + S-adenosyl-L-homocysteine ⇌ S-adenosyl-L-methionine + dihydrosirohydrochlorin  (intracellular)
   Genes: RAM_RS35500

15. S-adenosyl-L-methionine:precorrin-3B C17-methyltransferase (MNXR4114_i), EC 2.1.1.131
   2 H(+) + precorrin-4(8-) + S-adenosyl-L-homocysteine ⇌ precorrin-3B(7-) + S-adenosyl-L-methionine  (intracellular)
   Genes: RAM_RS35500

16. S-adenosyl-L-methionine:precorrin-4 C11 methyltransferase (MNXR4113_i), EC 2.1.1.133
   H(+) + precorrin-5(8-) + S-adenosyl-L-homocysteine ⇌ precorrin-4(8-) + S-adenosyl-L-methionine  (intracellular)
   Genes: cobM

17. R05219 (MNXR4564_i), EC 2.1.1.152
   2 H(+) + precorrin-6A + S-adenosyl-L-homocysteine + acetate ⇌ precorrin-5(8-) + S-adenosyl-L-methionine + H2O  (intracellular)
   Genes: cobF

18. precorrin-3A,NADH:oxygen oxidoreductase (20-hydroxylating) (MNXR8364_i), EC 1.14.13.83
   H(+) + NADH(2-) + precorrin-3A(7-) + dioxygen ⇌ precorrin-3B(7-) + H2O + NAD(+)  (intracellular)
   Genes: RAM_RS35510

19. S-Adenosyl-L-methionine:uroporphyrin-III C-methyltransferase (MNXR32398_i), EC 1.3.1.76, 2.1.1.107
   H(+) + NADH(2-) + sirohydrochlorin ⇌ NAD(+) + dihydrosirohydrochlorin  (intracellular)
   Genes: cobA

20. Uroporphyrinogen-III carboxy-lyase (MNXR5288_i), EC 4.1.1.37
   4 H(+) + uroporphyrinogen III(8-) ⇌ 4 CO(2) + coproporphyrinogen III(4-)  (intracellular)
   Genes: hemE

21. Coproporphyrinogen:oxygen oxidoreductase(decarboxylating) (MNXR1272_i), EC 1.3.3.3
   2 H(+) + dioxygen + coproporphyrinogen III(4-) ⇌ 2 CO(2) + 2 H2O + protoporphyrinogen(2-)  (intracellular)
   Genes: RAM_RS14050 or RAM_RS25620 or hemW

22. Uroporphyrinogen I carboxy-lyase (MNXR5289_i), EC 4.1.1.37
   4 H(+) + uroporphyrinogen I ⇌ 4 CO(2) + coproporphyrinogen I  (intracellular)
   Genes: hemE

23. protoporphyrinogen-IX:oxygen oxidoreductase (MNXR56673_i), EC 1.3.3.4
   3 hydrogen peroxide + Protoporphyrin ⇌ protoporphyrinogen(2-) + 3 dioxygen  (intracellular)
   Genes: hemG or RAM_RS20885

24. Hemoglobin:oxygen oxidoreductase (alpha-methylene-oxydizing, hydroxylating) (MNXR59514_i), EC 1.14.99.3
   Fe(3+) + 3 H2O + carbon monoxide(1+) + biliverdin(2-) + FAD + globin ⇌ FADH2 + 3 dioxygen + hemoglobin  (intracellular)
   Genes: RAM_RS42680

25. protoporphyrinogen IX:menaquinone oxidoreductase (MNXR61165_i), EC 1.3.5.3
   Protoporphyrin + 3 Menaquinol ⇌ protoporphyrinogen(2-) + 3 Menaquinone  (intracellular)
   Genes: RAM_RS20885 or hemG

26. Hydroxymethylbilane hydro-lyase(cyclizing) (MNXR5287_i), EC 4.2.1.75
   H2O + uroporphyrinogen III(8-) ⇌ preuroporphyrinogen(8-)  (intracellular)
   Genes: RAM_RS02460 or RAM_RS05675 or RAM_RS05700

27. porphobilinogen:(4-[2-carboxyethyl]-3-[carboxymethyl]pyrrol-2-yl)methyltransferase (hydrolysing) (MNXR2980_i), EC 2.5.1.61, 4.2.1.24, 4.3.1.8
   H2O + 4 porphobilinogen(1-) ⇌ 4 NH4(+) + preuroporphyrinogen(8-)  (intracellular)
   Genes: hemC

28. R05222 (MNXR356_i), EC 2.7.7.62
   H(+) + GTP + adenosylcobinamide phosphate(1-) ⇌ diphosphate(3-) + adenosylcobinamide-GDP  (intracellular)
   Genes: RAM_RS35425

29. R05223 (MNXR496_i), EC 2.7.8.26
   H(+) + GMP(3-) + adenosylcobalamin ⇌ adenosylcobinamide-GDP + alpha-ribazole  (intracellular)
   Genes: RAM_RS35435

30. protoheme ferro-lyase (protoporphyrin-forming) (MNXR55401_i), EC 4.99.1.1
   2 H(+) + heme b ⇌ Fe(2+) + Protoporphyrin  (intracellular)
   Genes: RAM_RS24760

31. S-Adenosyl-L-methionine:uroporphyrin-III C-methyltransferase (MNXR55914_i), EC 4.99.1.4
   H(+) + 2 H(+) + siroheme ⇌ Fe(2+) + sirohydrochlorin  (intracellular)
   Genes: cobA

32. Magnesium-protoporphyrin IX chelatase (MNXR55730_i), EC 6.6.1.1
   H2O + ATP + Mg(2+) + Protoporphyrin ⇌ 3 H(+) + ADP + phosphate + Mg-protoporphyrin  (intracellular)
   Genes: RAM_RS24745 or RAM_RS35465

33. 5-aminolevulinate hydro-lyase (adding 5-aminolevulinate and cyclizing; porphobilinogen-forming) (MNXR4380_i), EC 4.2.1.24
   H(+) + 2 H2O + porphobilinogen(1-) ⇌ 2 5-aminolevulinate  (intracellular)
   Genes: hemB

34. Precorrin 8X 11,12-methylmutase (MNXR32101_i), EC 5.4.1.2
   H(+) + precorrin-8X(7-) ⇌ hydrogenobyrinate  (intracellular)
   Genes: RAM_RS35505

35. R05224 (MNXR36169_i), EC 6.3.5.9
   2 H2O + 2 ATP + 2 L-glutamine zwitterion + hydrogenobyrinate ⇌ 2 H(+) + 2 ADP + 2 L-glutamate + 2 phosphate + hydrogenobyrinate a,c-diamide  (intracellular)
   Genes: RAM_RS35455

36. cobyrinate:L-glutamine amido-ligase (ADP-forming) (MNXR36227_i), EC 6.3.5.11
   2 H(+) + 2 ADP + 2 L-glutamate + 2 phosphate + cob(II)yrinic acid a,c diamide(4-) ⇌ cob(II)yrinate(6-) + 2 H2O + 2 ATP + 2 L-glutamine zwitterion  (intracellular)
   Genes: RAM_RS35455

37. R05814 (MNXR55166_i), EC 5.4.1.2
   cob(II)yrinate(6-) ⇌ cobalt-precorrin-8X  (intracellular)
   Genes: RAM_RS35505

38. R05225 (MNXR36170_i), EC 6.3.5.10
   4 H(+) + 4 ADP + adenosylcobyrate + 4 L-glutamate + 4 phosphate ⇌ adenosylcob(III)yrinate a,c-diamide + 4 H2O + 4 ATP + 4 L-glutamine zwitterion  (intracellular)
   Genes: RAM_RS35415

39. ATP:cob(I)yrinic acid-a,c-diamide Cobeta-adenosyltransferase (MNXR55175_i), EC 2.5.1.17
   H(+) + ATP + Cob(I)yrinate a,c diamide ⇌ adenosylcob(III)yrinate a,c-diamide + triphosphate(4-)  (intracellular)
   Genes: cobO

40. ATP:cobinamide Cobeta-adenosyltransferase (MNXR1053_i), EC 2.5.1.17
   H(+) + cob(I)inamide + ATP ⇌ triphosphate(4-) + adenosylcobinamide  (intracellular)
   Genes: cobO

41. R05221 (MNXR495_i), EC 2.7.1.156
   H(+) + ADP + adenosylcobinamide phosphate(1-) ⇌ ATP + adenosylcobinamide  (intracellular)
   Genes: RAM_RS35425

42. R06558 (MNXR60183_i), EC 2.7.1.156
   H(+) + GTP + adenosylcobinamide ⇌ H(+) + GDP(2-) + adenosylcobinamide phosphate(1-)  (intracellular)
   Genes: RAM_RS35425

43. adenosylcobyric acid:(R)-1-aminopropan-2-yl phosphate ligase (MNXR469_i), EC 6.3.1.10
   H(+) + ADP + adenosylcobinamide phosphate(1-) + phosphate ⇌ (R)-1-ammoniopropan-2-yl phosphate(1-) + ATP + adenosylcobyrate  (intracellular)
   Genes: RAM_RS05870 or RAM_RS35420

44. adenosylcobyric acid:(R)-1-aminopropan-2-ol ligase (ADP-forming) (MNXR468_i), EC 6.3.1.10
   H(+) + adenosylcobinamide + ADP + phosphate ⇌ (2R)-2-hydroxypropylammonium + ATP + adenosylcobyrate  (intracellular)
   Genes: RAM_RS05870 or RAM_RS35420

45. adenosylcobinamide amidohydrolase (MNXR494_i), EC 3.5.1.90
   H2O + adenosylcobinamide ⇌ (2R)-2-hydroxypropylammonium + adenosylcobyrate  (intracellular)
   Genes: RAM_RS05870 or RAM_RS35420

46. hydrogenobyrinic-acid-a,c-diamide:cobalt cobalt-ligase (ADP-forming) (MNXR55153_i), EC 6.6.1.2
   H2O + ATP + Co(2+) + hydrogenobyrinate a,c-diamide ⇌ 3 H(+) + ADP + phosphate + cob(II)yrinic acid a,c diamide(4-)  (intracellular)
   Genes: cobN

47. Nicotinate-nucleotide:dimethylbenzimidazole phospho-D-ribosyltransferase (MNXR3837_i), EC 2.4.2.21
   H(+) + alpha-ribazole 5'-phosphate(2-) + nicotinate ⇌ 5,6-dimethylbenzimidazole + nicotinate beta-D-ribonucleotide  (intracellular)
   Genes: cobT or cobT

Genes: RAM_RS25620, hemW, RAM_RS14050, RAM_RS14160, RAM_RS24760, RAM_RS24745, RAM_RS35465, hemG, RAM_RS20885, hemE, RAM_RS02460, RAM_RS05675, RAM_RS05700, cobA, hemC, hemB, hemL, RAM_RS02850, RAM_RS02450, RAM_RS20785, RAM_RS35500, cobM, RAM_RS35485, RAM_RS35510, cobF, RAM_RS35505, RAM_RS35455, cobN, cobO, RAM_RS35415, RAM_RS35425, RAM_RS35435, cobT, RAM_RS14225, RAM_RS05870, RAM_RS35420, RAM_RS35470, RAM_RS42680